Carbon fixation in photosynthetic organisms in Cyanothece sp. (strain PCC 7425 / ATCC 29141)
Subsystem of Path2Models BMID000000140888, a genome-scale metabolic model of Cyanothece sp. (strain PCC 7425 / ATCC 29141). It holds 23 reactions and 48 genes.
The model assigns no subsystems; reactions are grouped by the KEGG pathway of their KEGG reaction, so a group may be only a fragment of its pathway. Arrows are two-way because the pipeline did not curate directions.

1. D-fructose-1,6-bisphosphate D-glyceraldehyde-3-phosphate-lyase (glycerone-phosphate-forming), EC 4.1.2.13
   D-fructofuranose 1,6-bisphosphate(4-) <=> D-glyceraldehyde 3-phosphate + glycerone phosphate  (intracellular)
   Genes: Cyan7425_2028 or Cyan7425_2029 or MetaCyc_GJDE_1848_MONOMER or MetaCyc_GJDE_1849_MONOMER or MetaCyc_GJDE_3877_MONOMER
   KEGG R01068, R01070

2. D-glyceraldehyde-3-phosphate:NAD+ oxidoreductase (phosphorylating), EC 1.2.1.12, 1.2.1.13, 1.2.1.59
   H(+) + NADH(2-) + 3-phosphonato-D-glyceroyl phosphate(4-) <=> D-glyceraldehyde 3-phosphate + NAD(+) + phosphate  (intracellular)
   Genes: Cyan7425_0425 or Cyan7425_0669 or Cyan7425_0946 or MetaCyc_GJDE_230_MONOMER or MetaCyc_GJDE_475_MONOMER or MetaCyc_GJDE_761_MONOMER
   KEGG R01061

3. D-glyceraldehyde-3-phosphate aldose-ketose-isomerase, EC 5.3.1.1
   glycerone phosphate <=> D-glyceraldehyde 3-phosphate  (intracellular)
   Genes: Cyan7425_3369 or MetaCyc_GJDE_3200_MONOMER
   KEGG R01015

4. D-glyceraldehyde-3-phosphate:NADP+ oxidoreductase (phosphorylating), EC 1.2.1.13, 1.2.1.59
   H(+) + 3-phosphonato-D-glyceroyl phosphate(4-) + NADPH <=> NADP(+) + D-glyceraldehyde 3-phosphate + phosphate  (intracellular)
   Genes: Cyan7425_0946 or Cyan7425_0425 or Cyan7425_0669 or MetaCyc_GJDE_761_MONOMER
   KEGG R01063

5. Sedoheptulose-7-phosphate:D-glyceraldehyde-3-phosphate glycolaldehyde transferase, EC 2.2.1.1
   sedoheptulose 7-phosphate(2-) + D-glyceraldehyde 3-phosphate <=> D-xylulose 5-phosphate(2-) + D-ribose 5-phosphate  (intracellular)
   Genes: Cyan7425_4511 or MetaCyc_GJDE_4357_MONOMER
   KEGG R01641

6. D-ribose-5-phosphate aldose-ketose-isomerase, EC 5.3.1.20, 5.3.1.6
   D-ribulose 5-phosphate(2-) <=> D-ribose 5-phosphate  (intracellular)
   Genes: Cyan7425_4885 or MetaCyc_GJDE_4731_MONOMER
   KEGG R01056

7. D-Ribulose-5-phosphate 3-epimerase, EC 5.1.3.1
   D-xylulose 5-phosphate(2-) <=> D-ribulose 5-phosphate(2-)  (intracellular)
   Genes: Cyan7425_1996 or MetaCyc_GJDE_1816_MONOMER
   KEGG R01529

8. ATP:D-ribulose-5-phosphate 1-phosphotransferase, EC 2.7.1.19
   H(+) + D-ribulose 1,5-bisphosphate(4-) + ADP <=> D-ribulose 5-phosphate(2-) + ATP  (intracellular)
   Genes: Cyan7425_4240 or Cyan7425_4429 or MetaCyc_GJDE_4275_MONOMER or MetaCyc_GJDE_4085_MONOMER
   KEGG R01523

9. D-Fructose 6-phosphate:D-glyceraldehyde-3-phosphate glycolaldehyde transferase, EC 2.2.1.1
   D-xylulose 5-phosphate(2-) + D-erythrose 4-phosphate(2-) <=> D-glyceraldehyde 3-phosphate + beta-D-fructofuranose 6-phosphate(2-)  (intracellular)
   Genes: Cyan7425_4511 or MetaCyc_GJDE_4357_MONOMER
   KEGG R01067, R01830

10. D-Xylulose 5-phosphate D-glyceraldehyde-3-phosphate-lyase (adding phosphate; acetyl-phosphate-forming), EC 4.1.2.22, 4.1.2.9
   H2O + acetyl phosphate(2-) + D-glyceraldehyde 3-phosphate <=> D-xylulose 5-phosphate(2-) + phosphate  (intracellular)
   Genes: Cyan7425_1849 or Cyan7425_2009 or MetaCyc_GJDE_615_MONOMER or MetaCyc_GJDE_1668_MONOMER or MetaCyc_GJDE_1829_MONOMER
   KEGG R01621

11. D-Fructose-1,6-bisphosphate 1-phosphohydrolase, EC 3.1.3.11
   H2O + D-fructofuranose 1,6-bisphosphate(4-) <=> beta-D-fructofuranose 6-phosphate(2-) + phosphate  (intracellular)
   Genes: Cyan7425_3429 or Cyan7425_3502 or Cyan7425_2651 or MetaCyc_GJDE_3260_MONOMER or MetaCyc_GJDE_3333_MONOMER
   KEGG R00762, R04780

12. D-fructose-6-phosphate D-erythrose-4-phosphate-lyase (adding phosphate; acetyl-phosphate-forming), EC 4.1.2.22, 4.1.2.9
   H2O + D-erythrose 4-phosphate(2-) + acetyl phosphate(2-) <=> beta-D-fructofuranose 6-phosphate(2-) + phosphate  (intracellular)
   Genes: MetaCyc_GJDE_615_MONOMER
   KEGG R00761

13. (S)-Malate:NADP+ oxidoreductase(oxaloacetate-decarboxylating), EC 1.1.1.38, 1.1.1.39, 1.1.1.40, 4.1.1.3
   CO(2) + pyruvate + NADPH <=> NADP(+) + (S)-malate  (intracellular)
   Genes: MetaCyc_GJDE_361_MONOMER
   KEGG R00216

14. (S)-malate:NAD+ oxidoreductase (decarboxylating), EC 1.1.1.38, 1.1.1.39, 1.1.1.40, 4.1.1.3
   NAD(+) + (S)-malate <=> NADH(2-) + CO(2) + pyruvate  (intracellular)
   Genes: Cyan7425_0554 or MetaCyc_GJDE_361_MONOMER
   KEGG R00214

15. phosphate:oxaloacetate carboxy-lyase (adding phosphate;phosphoenolpyruvate-forming), EC 4.1.1.31
   H(+) + oxaloacetate + phosphate <=> CO(2) + H2O + phosphoenolpyruvate  (intracellular)
   Genes: Cyan7425_2220
   KEGG R00345

16. 3-phospho-D-glycerate carboxy-lyase (dimerizing; D-ribulose-1,5-bisphosphate-forming), EC 4.1.1.39
   2 H(+) + 2 3-phospho-D-glycerate <=> D-ribulose 1,5-bisphosphate(4-) + CO(2) + H2O  (intracellular)
   Genes: Cyan7425_3420 or Cyan7425_3422 or MetaCyc_GJDE_4144_MONOMER or MetaCyc_GJDE_3251_MONOMER or MetaCyc_GJDE_3253_MONOMER
   KEGG R00024

17. ATP:oxaloacetate carboxy-lyase (transphosphorylating;phosphoenolpyruvate-forming), EC 4.1.1.49
   CO(2) + ADP + phosphoenolpyruvate <=> ATP + oxaloacetate  (intracellular)
   Genes: Cyan7425_2220
   KEGG R00341

18. L-Aspartate:2-oxoglutarate aminotransferase, EC 2.6.1.1
   oxaloacetate + L-glutamate <=> 2-oxoglutarate + L-aspartate(1-)  (intracellular)
   Genes: Cyan7425_4061 or MetaCyc_GJDE_1397_MONOMER or MetaCyc_GJDE_3436_MONOMER or MetaCyc_GJDE_3903_MONOMER
   KEGG R00355

19. L-Alanine:2-oxoglutarate aminotransferase, EC 2.6.1.2
   pyruvate + L-glutamate <=> 2-oxoglutarate + L-alanine zwitterion  (intracellular)
   Genes: Cyan7425_1177 or Cyan7425_4061
   KEGG R00258

20. (S)-malate:NAD+ oxidoreductase, EC 1.1.1.299, 1.1.1.37, 1.1.1.38
   H(+) + NADH(2-) + oxaloacetate <=> NAD(+) + (S)-malate  (intracellular)
   KEGG R00342

21. Sedoheptulose 1,7-bisphosphate D-glyceraldehyde-3-phosphate-lyase, EC 4.1.2.-, 4.1.2.13
   D-erythrose 4-phosphate(2-) + glycerone phosphate <=> sedoheptulose 1,7-bisphosphate(4-)  (intracellular)
   Genes: Cyan7425_2028 or Cyan7425_2029 or MetaCyc_GJDE_3877_MONOMER
   KEGG R01829

22. Sedoheptulose 1,7-bisphosphate 1-phosphohydrolase, EC 3.1.3.11, 3.1.3.37
   sedoheptulose 7-phosphate(2-) + phosphate <=> sedoheptulose 1,7-bisphosphate(4-) + H2O  (intracellular)
   Genes: Cyan7425_3502 or MetaCyc_GJDE_3333_MONOMER
   KEGG R01845

23. ATP:3-phospho-D-glycerate 1-phosphotransferase, EC 2.7.2.3
   3-phosphonato-D-glyceroyl phosphate(4-) + ADP <=> 3-phospho-D-glycerate + ATP  (intracellular)
   Genes: Cyan7425_0958 or MetaCyc_GJDE_773_MONOMER
   KEGG R01512